One subsystem of Path2Models BMID000000140788, a genome-scale metabolic model of Kytococcus sedentarius (strain ATCC 14392 / DSM 20547 / CCM 314 / 541): 16 reactions and 26 genes.
The model assigns no subsystems; reactions are grouped by the KEGG pathway of their KEGG reaction, so a group may be only a fragment of its pathway. Arrows are two-way because the pipeline did not curate directions.

1. (S)-3-Hydroxybutanoyl-CoA hydro-lyase, EC 4.2.1.-, 4.2.1.116, 4.2.1.17, 4.2.1.55
   H2O + crotonoyl-CoA(4-) ⇌ (S)-3-hydroxybutanoyl-CoA(4-)  (intracellular)
   Genes: Ksed_01520 or MetaCyc_GI4L_152_MONOMER or MetaCyc_GI4L_1903_MONOMER or MetaCyc_GI4L_1935_MONOMER

2. (S)-3-Hydroxybutanoyl-CoA:NAD+ oxidoreductase, EC 1.1.1.157, 1.1.1.211, 1.1.1.35
   H(+) + NADH(2-) + acetoacetyl-CoA(4-) ⇌ (S)-3-hydroxybutanoyl-CoA(4-) + NAD(+)  (intracellular)
   Genes: Ksed_01910 or Ksed_18130 or Ksed_26220

3. 2-oxoadipate dehydrogenase complex, EC 1.2.1.52, 1.2.4.2, 1.8.1.4, 2.3.1.61
   CoA + 2-oxoadipate(2-) + NAD(+) ⇌ NADH(2-) + CO(2) + glutaryl-CoA(5-)  (intracellular)
   Genes: Ksed_18450

4. Indole-3-acetaldehyde:NAD+ oxidoreductase, EC 1.2.1.3
   H2O + indole-3-acetaldehyde + NAD(+) ⇌ 2 H(+) + NADH(2-) + indole-3-acetate  (intracellular)
   Genes: Ksed_04370 or Ksed_14840 or Ksed_24920 or MetaCyc_GI4L_973_MONOMER or MetaCyc_GI4L_1016_MONOMER or MetaCyc_GI4L_1096_MONOMER or MetaCyc_GI4L_1479_MONOMER or MetaCyc_GI4L_2480_MONOMER

5. Indole-3-acetamide amidohydrolase, EC 3.5.1.4
   H2O + indole-3-acetamide ⇌ NH4(+) + indole-3-acetate  (intracellular)
   Genes: MetaCyc_GI4L_2326_MONOMER

6. 5-Hydroxyindoleacetaldehyde:NAD+ oxidoreductase, EC 1.2.1.3
   2 H(+) + NADH(2-) + (5-hydroxyindol-3-yl)acetate ⇌ (5-hydroxyindol-3-yl)acetaldehyde + H2O + NAD(+)  (intracellular)
   Genes: Ksed_04370 or Ksed_14840 or Ksed_24920 or MetaCyc_GI4L_973_MONOMER or MetaCyc_GI4L_1016_MONOMER or MetaCyc_GI4L_1096_MONOMER or MetaCyc_GI4L_1479_MONOMER or MetaCyc_GI4L_2480_MONOMER

7. 5-hydroxyindoleacetaldehyde:oxygen oxidoreductase, EC 1.2.3.1
   H(+) + (5-hydroxyindol-3-yl)acetate + hydrogen peroxide ⇌ (5-hydroxyindol-3-yl)acetaldehyde + H2O + dioxygen  (intracellular)
   Genes: Ksed_04370 or Ksed_14840 or Ksed_24920

8. R02670, EC 1.11.1.21, 1.11.1.6
   2 H(+) + 2 hydrogen peroxide + 2 superoxide + Cinnavalininate ⇌ 2 3-hydroxyanthranilate + 4 dioxygen  (intracellular)
   Genes: Ksed_00480 or Ksed_09640

9. 3-Hydroxy-L-kynurenine hydrolase, EC 3.7.1.3
   H2O + 3-hydroxy-L-kynurenine zwitterion ⇌ H(+) + L-alanine zwitterion + 3-hydroxyanthranilate  (intracellular)
   Genes: Ksed_02180 or MetaCyc_GI4L_217_MONOMER

10. 3-Hydroxyanthranilate:oxygen 3,4-oxidoreductase (decyclizing), EC 1.13.11.6
   H(+) + cis,cis-2-amino-3-(3-oxoprop-1-enyl)but-2-enedioate ⇌ 3-hydroxyanthranilate + dioxygen  (intracellular)

11. L-tryptophan:oxygen 2,3-oxidoreductase (decyclizing), EC 1.13.11.11, 1.13.11.52
   dioxygen + L-tryptophan zwitterion ⇌ N-formyl-L-kynurenine zwitterion  (intracellular)
   Genes: Ksed_02210

12. Formylkynurenine hydrolase, EC 3.7.1.3
   H(+) + N-formylanthranilate + L-alanine zwitterion ⇌ N-formyl-L-kynurenine zwitterion + H2O  (intracellular)
   Genes: Ksed_02180

13. L-Kynurenine,NADPH:oxygen oxidoreductase (3-hydroxylating), EC 1.14.13.9
   H2O + NADP(+) + 3-hydroxy-L-kynurenine zwitterion ⇌ H(+) + L-kynurenine zwitterion + dioxygen + NADPH  (intracellular)
   Genes: MetaCyc_GI4L_138_MONOMER

14. L-Kynurenine hydrolase, EC 3.7.1.3
   H2O + L-kynurenine zwitterion ⇌ H(+) + anthranilate + L-alanine zwitterion  (intracellular)
   Genes: Ksed_02180 or MetaCyc_GI4L_217_MONOMER

15. Acetyl-CoA:acetyl-CoA C-acetyltransferase, EC 2.3.1.16, 2.3.1.9
   CoA + acetoacetyl-CoA(4-) ⇌ 2 acetyl-CoA(4-)  (intracellular)
   Genes: Ksed_07120 or Ksed_09440 or Ksed_21250

16. R04293
   H2O + quinolinate(2-) ⇌ cis,cis-2-amino-3-(3-oxoprop-1-enyl)but-2-enedioate  (intracellular)

Genes: Ksed_01520, MetaCyc_GI4L_152_MONOMER, MetaCyc_GI4L_1903_MONOMER, MetaCyc_GI4L_1935_MONOMER, Ksed_07120, Ksed_09440, Ksed_21250, Ksed_00480, Ksed_09640, Ksed_18450, Ksed_02180, MetaCyc_GI4L_217_MONOMER, Ksed_02210, Ksed_04370, Ksed_14840, Ksed_24920, MetaCyc_GI4L_973_MONOMER, MetaCyc_GI4L_1016_MONOMER, MetaCyc_GI4L_1096_MONOMER, MetaCyc_GI4L_1479_MONOMER, MetaCyc_GI4L_2480_MONOMER, Ksed_01910, Ksed_18130, Ksed_26220, MetaCyc_GI4L_138_MONOMER, MetaCyc_GI4L_2326_MONOMER

Subsystem: Tryptophan metabolism